38323.36 (emmamglass/PATHGENN): Fluorobenzoate degradation
Organism: Bartonella henselae
5 reactions and 1 gene.
The model file names no subsystems; reactions are grouped by the subsystem or pathway that their identifiers have in BiGG, VMH, KEGG or MetaCyc, so a group may be only a fragment of its pathway.
The model names genes by KEGG entries, such as hoh:Hoch_5279. These are probably homologs, not this organism's own genes.

reaction | equation | compartment | EC | gene rule | PMID
4-fluorobenzoate,NADH:oxygen oxidoreductase (1,2-hydroxylating) | 4-Fluorobenzoate + NADH + O2 + H+ ⇌ 4-Fluorocyclohexadiene-cis,cis-1,2-diol-1-carboxylate + NAD | cytosol | 1.14.12.10 | hoh:Hoch_5279 | -
2-fluorobenzoate,NADH:oxygen oxidoreductase (1,2-hydroxylating) | 2-Fluorobenzoate + NADH + O2 + H+ ⇌ 2-Fluorocyclohexadiene-cis,cis-1,2-diol-1-carboxylate + NAD | cytosol | 1.14.12.10 | hoh:Hoch_5279 | -
3-fluorobenzoate,NADH:oxygen oxidoreductase (1,2-hydroxylating) | 3-Fluorobenzoate + NADH + O2 + H+ ⇌ 3-Fluorocyclohexadiene-cis,cis-1,2-diol-1-carboxylate + NAD | cytosol | 1.14.12.10 | hoh:Hoch_5279 | -
2-fluorobenzoate,NADH:oxygen oxidoreductase (1,2-hydroxylating) | NADH + O2 + H+ + 2-Fluorobenzoate ⇌ 6-Fluorocyclohexadiene-cis,cis-1,2-diol-1-carboxylate + NAD | cytosol | 1.14.12.10 | hoh:Hoch_5279 | -
3-fluorobenzoate,NADH:oxygen oxidoreductase (1,2-hydroxylating) | NADH + O2 + H+ + 3-Fluorobenzoate ⇌ 5-Fluorocyclohexadiene-cis,cis-1,2-diol-1-carboxylate + NAD | cytosol | 1.14.12.10 | hoh:Hoch_5279 | -